Integrated stress response (ISR) signaling pathway - Pseudomonas aeruginosa LES431
KEGG pathway pael04156
Organism: Pseudomonas aeruginosa LES431 (Prokaryotes > Bacteria > other Gammaproteobacteria > Pseudomonas)
Genes are placed on KEGG's reference pathway by orthology. The organism may not use every step.
Class: Cellular Processes > Cell growth and death

Genes:
  T223_19095: heat shock protein 90 [K04079]
  T223_21730: histidine kinase [K04079]
  T223_02910: tRNA-Met [K14230]
  T223_22445: tRNA-Met [K14230]
  T223_25850: tRNA-Met [K14230]
  T223_26260: tRNA-Met [K14230]
  dnaK (T223_26340): molecular chaperone DnaK [K04043]
  groEL (T223_24335): molecular chaperone GroEL [K04077; EC 5.6.1.7]
